Puniya2021 - Naive CD4+ T cell metabolic model (tkn-tub/bioelectrodynamics): Vitamin B2 metabolism
Organism: Homo sapiens
3 reactions and 1 gene.

- FAD + H+ + NADPH → FADH2 + NADP+ in the cytoplasm. FADH2:NADP+ Oxidoreductase (EC 1.5.1.30), encoded by BLVRB. PMID 10620517.
- H2O + Nicotinamide Ribotide → Orthophosphate + N-Ribosylnicotinamide in the cytoplasm. 5-Nucleotidase (dTMP) (EC 3.1.3.35, 3.1.3.5, 3.1.3.89), no gene assigned. taken from RBC model
- FAD + H+ + NADH → FADH2 + NAD+ in the cytoplasm. RE3347C (EC 1.5.1.29), no gene assigned. PMID 10620517.